A KEGG organism pathway
Organism: Escherichia coli ATCC 8739 (Prokaryotes > Bacteria > Enterobacteria > Escherichia)
Projected from a reference pathway through KEGG orthologs, so not all of it need apply to this organism.

Genes
  EcolC_1716: flagellin domain protein [K02406]
  EcolC_3358: flagellin domain protein [K02406]
  EcolC_0852: type III secretion system needle protein [K03221]
  EcolC_0556: Fimbrial protein [K07345]
  EcolC_2654: Fimbrial protein [K07345]
  EcolC_2658: Fimbrial protein [K07345]
  EcolC_3518: Fimbrial protein [K07345]
  EcolC_0853: hypothetical protein [K22487]

The pathway described above: Shigellosis - Escherichia coli ATCC 8739
KEGG pathway ecl05131
Class: Human Diseases > Infectious disease: bacterial

Shigellosis, or bacillary dysentery, is an intestinal infection caused by Shigella, a genus of enterobacteria. Shigella are potential food-borne pathogens that are capable of colonizing the intestinal epithelium by exploiting epithelial-cell functions and circumventing the host innate immune response. During basolateral entry into the host-cell cytoplasm, Shigella deliver a subset of effectors into the host cells through the type III secretion system. The effectors induce membrane ruffling through the stimulation of the Rac1-WAVE-Arp2/3 pathway, enabling bacterial entry into the epithelial cells. During multiplication within the cells, Shigella secrete another subset of effectors. VirG induces actin polymerization at one pole of the bacteria, allowing the bacteria to spread intracellularly and to infect adjacent cells. OspF, OspG and IpaH(9.8) downregulate the production of proinflammatory cytokines such as IL-8, helping bacteria circumvent the innate immune response.
